Inositol phosphate metabolism in Moraxella catarrhalis 25240
Subsystem of AGORA2 Moraxella catarrhalis 25240, a genome-scale metabolic model of Moraxella catarrhalis 25240, version 2.01. It holds 3 reactions and 1 gene.
Reactions are grouped by the subsystem they have in other AGORA2 strains.

1. Myo-Inositol 1-Phosphatase, EC 3.1.3.25
   H2O + 1D-myo-inositol 1-phosphate(2-) => myo-inositol + phosphate  (cytoplasm)
   Genes: Moraxella_catarrhalis_25240__.RAST.CDS.578

2. Myo-Inositol 3-Phosphatase, EC 3.1.3.25
   H2O + 1D-myo-inositol 3-phosphate(2-) => myo-inositol + phosphate  (cytoplasm)
   Genes: Moraxella_catarrhalis_25240__.RAST.CDS.578

3. Myo-Inositol 4-Phosphatase, EC 3.1.3.25
   H2O + 1D-myo-inositol 4-phosphate(2-) => myo-inositol + phosphate  (cytoplasm)
   Genes: Moraxella_catarrhalis_25240__.RAST.CDS.578